A KEGG organism pathway
Organism: Pseudomonas fitomaticsae (Prokaryotes > Bacteria > other Gammaproteobacteria > Pseudomonas) (part 2 of 10)
Projected from a reference pathway through KEGG orthologs, so not all of it need apply to this organism.

## Reaction sequence 5
(7) 5-Carboxyamino-1-(5-phospho-D-ribosyl)imidazole <=> 1-(5-Phospho-D-ribosyl)-5-amino-4-imidazolecarboxylate (R07405, EC 5.4.99.18). Catalysed by 5-(carboxyamino)imidazole ribonucleotide mutase: purE (KJY40_00515).
(8) 1-(5-Phospho-D-ribosyl)-5-amino-4-imidazolecarboxylate <=> 1-(5'-Phosphoribosyl)-5-amino-4-(N-succinocarboxamide)-imidazole. ATP + 1-(5-Phospho-D-ribosyl)-5-amino-4-imidazolecarboxylate + L-Aspartate <=> ADP + Orthophosphate + 1-(5'-Phosphoribosyl)-5-amino-4-(N-succinocarboxamide)-imidazole (R04591, EC 6.3.2.6). Catalysed by phosphoribosylaminoimidazole-succinocarboxamide synthase: purC (KJY40_08035).
(9) 1-(5'-Phosphoribosyl)-5-amino-4-(N-succinocarboxamide)-imidazole <=> 1-(5'-Phosphoribosyl)-5-amino-4-imidazolecarboxamide. 1-(5'-Phosphoribosyl)-5-amino-4-(N-succinocarboxamide)-imidazole <=> Fumarate + 1-(5'-Phosphoribosyl)-5-amino-4-imidazolecarboxamide (R04559, EC 4.3.2.2). Catalysed by adenylosuccinate lyase: purB (KJY40_18565).
(10) 1-(5'-Phosphoribosyl)-5-amino-4-imidazolecarboxamide <=> 1-(5'-Phosphoribosyl)-5-formamido-4-imidazolecarboxamide. 10-Formyltetrahydrofolate + 1-(5'-Phosphoribosyl)-5-amino-4-imidazolecarboxamide <=> Tetrahydrofolate + 1-(5'-Phosphoribosyl)-5-formamido-4-imidazolecarboxamide (R04560, EC 2.1.2.3). Catalysed by phosphoribosylaminoimidazolecarboxamide formyltransferase / IMP cyclohydrolase: purH (KJY40_04145).
(11) 1-(5'-Phosphoribosyl)-5-formamido-4-imidazolecarboxamide <=> IMP. IMP + H2O <=> 1-(5'-Phosphoribosyl)-5-formamido-4-imidazolecarboxamide (R01127, EC 3.5.4.10). Catalysed by phosphoribosylaminoimidazolecarboxamide formyltransferase / IMP cyclohydrolase: purH.

## Reaction sequence 6
(1) beta-D-Glucose 6-phosphate <=> D-Glucono-1,5-lactone 6-phosphate. beta-D-Glucose 6-phosphate + NADP+ <=> D-Glucono-1,5-lactone 6-phosphate + NADPH + H+ (R02736, EC 1.1.1.363, 1.1.1.49). Catalysed by glucose-6-phosphate 1-dehydrogenase: KJY40_14730, zwf (KJY40_23415). Alternatively: beta-D-Glucose 6-phosphate + NAD+ <=> D-Glucono-1,5-lactone 6-phosphate + NADH + H+ (R10907, EC 1.1.1.363). Catalysed by glucose-6-phosphate 1-dehydrogenase: KJY40_14730, zwf.
(2) D-Glucono-1,5-lactone 6-phosphate <=> 6-Phospho-D-gluconate. D-Glucono-1,5-lactone 6-phosphate + H2O <=> 6-Phospho-D-gluconate (R02035, EC 3.1.1.31). Catalysed by 6-phosphogluconolactonase: pgl (KJY40_23410); 6-phosphogluconolactonase: KJY40_16845, KJY40_22185.
(3) 6-Phospho-D-gluconate <=> D-Ribulose 5-phosphate. 6-Phospho-D-gluconate + NADP+ <=> D-Ribulose 5-phosphate + CO2 + NADPH + H+ (R01528, EC 1.1.1.44). Catalysed by 6-phosphogluconate dehydrogenase: gnd (KJY40_14725). Alternatively: 6-Phospho-D-gluconate + NAD+ <=> D-Ribulose 5-phosphate + CO2 + NADH + H+ (R10221, EC 1.1.1.343). Catalysed by 6-phosphogluconate dehydrogenase: gnd.
(4) D-Ribulose 5-phosphate <=> D-Xylulose 5-phosphate (R01529, EC 5.1.3.1). Catalysed by ribulose-phosphate 3-epimerase: rpe (KJY40_27445).
(5) From the product of step 3: D-Ribulose 5-phosphate <=> D-Ribose 5-phosphate. D-Ribose 5-phosphate <=> D-Ribulose 5-phosphate (R01056, EC 5.3.1.6). Catalysed by ribose 5-phosphate isomerase A: rpiA (KJY40_28855).
(6) D-Ribose 5-phosphate + D-Xylulose 5-phosphate <=> Sedoheptulose 7-phosphate + D-Glyceraldehyde 3-phosphate. Sedoheptulose 7-phosphate + D-Glyceraldehyde 3-phosphate <=> D-Ribose 5-phosphate + D-Xylulose 5-phosphate (R01641, EC 2.2.1.1). Catalysed by transketolase: tkt (KJY40_28275).
(7) Sedoheptulose 7-phosphate + D-Glyceraldehyde 3-phosphate <=> D-Erythrose 4-phosphate + D-Fructose 6-phosphate (R08575, EC 2.2.1.2). Catalysed by transaldolase: tal (KJY40_19820).
(8) D-Erythrose 4-phosphate + D-Xylulose 5-phosphate <=> D-Fructose 6-phosphate + D-Glyceraldehyde 3-phosphate. D-Fructose 6-phosphate + D-Glyceraldehyde 3-phosphate <=> D-Erythrose 4-phosphate + D-Xylulose 5-phosphate (R01067, EC 2.2.1.1). Catalysed by transketolase: tkt.
(9) D-Fructose 6-phosphate <=> alpha-D-Glucose 6-phosphate. alpha-D-Glucose 6-phosphate <=> D-Fructose 6-phosphate (R13199, EC 5.3.1.9). Catalysed by glucose-6-phosphate isomerase: pgi (KJY40_25790).
(10) alpha-D-Glucose 6-phosphate <=> beta-D-Glucose 6-phosphate (R02739, EC 5.1.3.15, 5.3.1.9). Catalysed by glucose-6-phosphate 1-epimerase: KJY40_00495; glucose-6-phosphate isomerase: pgi.

## Reaction sequence 7
(1) Pyruvate <=> (S)-2-Acetolactate. (S)-2-Acetolactate + CO2 <=> 2 Pyruvate (R00226, EC 2.2.1.6). Catalysed by acetolactate synthase I/II/III large subunit: KJY40_23985, KJY40_25665; acetolactate synthase I/III small subunit: ilvN (KJY40_25660).
(2) (S)-2-Acetolactate <=> 3-Hydroxy-3-methyl-2-oxobutanoic acid (R05071, EC 1.1.1.86). Catalysed by ketol-acid reductoisomerase: ilvC (KJY40_25655).
(3) 3-Hydroxy-3-methyl-2-oxobutanoic acid => (R)-2,3-Dihydroxy-3-methylbutanoate. (R)-2,3-Dihydroxy-3-methylbutanoate + NADP+ <=> 3-Hydroxy-3-methyl-2-oxobutanoic acid + NADPH + H+ (R04440, EC 1.1.1.86). Catalysed by ketol-acid reductoisomerase: ilvC.
- Alternative to steps 2-3: (S)-2-Acetolactate => (R)-2,3-Dihydroxy-3-methylbutanoate. (R)-2,3-Dihydroxy-3-methylbutanoate + NADP+ <=> (S)-2-Acetolactate + NADPH + H+ (R04439, EC 1.1.1.86). Catalysed by ketol-acid reductoisomerase: ilvC.
(4) (R)-2,3-Dihydroxy-3-methylbutanoate <=> 3-Methyl-2-oxobutanoic acid. (R)-2,3-Dihydroxy-3-methylbutanoate <=> 3-Methyl-2-oxobutanoic acid + H2O (R04441, EC 4.2.1.9). Catalysed by dihydroxy-acid dehydratase: ilvD (KJY40_28730).
(5) 3-Methyl-2-oxobutanoic acid <=> L-Valine. L-Valine + 2-Oxoglutarate <=> 3-Methyl-2-oxobutanoic acid + L-Glutamate (R01214, EC 2.6.1.42). Catalysed by branched-chain amino acid aminotransferase: KJY40_18065.
(6) New starting compound: 2-Oxobutanoate <=> (S)-2-Aceto-2-hydroxybutanoate. Pyruvate + 2-Oxobutanoate <=> (S)-2-Aceto-2-hydroxybutanoate + CO2 (R08648, EC 2.2.1.6). Catalysed by acetolactate synthase I/II/III large subunit: KJY40_23985, KJY40_25665; acetolactate synthase I/III small subunit: ilvN.
(7) (S)-2-Aceto-2-hydroxybutanoate <=> (R)-3-Hydroxy-3-methyl-2-oxopentanoate (R05069, EC 1.1.1.86). Catalysed by ketol-acid reductoisomerase: ilvC.
(8) (R)-3-Hydroxy-3-methyl-2-oxopentanoate => (R)-2,3-Dihydroxy-3-methylpentanoate. (R)-2,3-Dihydroxy-3-methylpentanoate + NADP+ <=> (R)-3-Hydroxy-3-methyl-2-oxopentanoate + NADPH + H+ (R05068, EC 1.1.1.86). Catalysed by ketol-acid reductoisomerase: ilvC.
(9) (R)-2,3-Dihydroxy-3-methylpentanoate <=> (S)-3-Methyl-2-oxopentanoic acid. (R)-2,3-Dihydroxy-3-methylpentanoate <=> (S)-3-Methyl-2-oxopentanoic acid + H2O (R05070, EC 4.2.1.9). Catalysed by dihydroxy-acid dehydratase: ilvD.
(10) (S)-3-Methyl-2-oxopentanoic acid <=> L-Isoleucine. L-Isoleucine + 2-Oxoglutarate <=> (S)-3-Methyl-2-oxopentanoic acid + L-Glutamate (R02199, EC 2.6.1.42). Catalysed by branched-chain amino acid aminotransferase: KJY40_18065.

## Reaction sequence 8
(1) L-Glutamate <=> L-Glutamyl-tRNA(Glu). tRNA(Glu) + L-Glutamate + ATP <=> L-Glutamyl-tRNA(Glu) + Diphosphate + AMP (R05578, EC 6.1.1.17). Catalysed by glutamyl-tRNA synthetase: KJY40_10770.
(2) L-Glutamyl-tRNA(Glu) <=> (S)-4-Amino-5-oxopentanoate. L-Glutamyl-tRNA(Glu) + NADPH + H+ <=> (S)-4-Amino-5-oxopentanoate + tRNA(Glu) + NADP+ (R04109, EC 1.2.1.70). Catalysed by glutamyl-tRNA reductase: hemA (KJY40_25410).
(3) (S)-4-Amino-5-oxopentanoate <=> 5-Aminolevulinate. 5-Aminolevulinate <=> (S)-4-Amino-5-oxopentanoate (R02272, EC 5.4.3.8). Catalysed by glutamate-1-semialdehyde 2,1-aminomutase: hemL (KJY40_26485).
(4) 5-Aminolevulinate <=> Porphobilinogen. 2 5-Aminolevulinate <=> Porphobilinogen + 2 H2O (R00036, EC 4.2.1.24). Catalysed by porphobilinogen synthase: hemB (KJY40_19355), hemB (KJY40_29230).
(5) Porphobilinogen <=> Hydroxymethylbilane. 4 Porphobilinogen + H2O <=> Hydroxymethylbilane + 4 Ammonia (R00084, EC 2.5.1.61). Catalysed by hydroxymethylbilane synthase: hemC (KJY40_29340).
(6) Hydroxymethylbilane <=> Uroporphyrinogen III. Hydroxymethylbilane <=> Uroporphyrinogen III + H2O (R03165, EC 4.2.1.75). Catalysed by uroporphyrinogen-III synthase: KJY40_29335.
(7) Uroporphyrinogen III <=> Coproporphyrinogen III. Uroporphyrinogen III <=> Coproporphyrinogen III + 4 CO2 (R03197, EC 4.1.1.37). Catalysed by uroporphyrinogen decarboxylase: hemE (KJY40_03045).
(8) Coproporphyrinogen III <=> Protoporphyrinogen IX. Coproporphyrinogen III + Oxygen <=> Protoporphyrinogen IX + 2 CO2 + 2 H2O (R03220, EC 1.3.3.3). Catalysed by coproporphyrinogen III oxidase: hemF (KJY40_01100). Alternatively: Coproporphyrinogen III + 2 S-Adenosyl-L-methionine <=> Protoporphyrinogen IX + 2 CO2 + 2 L-Methionine + 2 5'-Deoxyadenosine (R06895, EC 1.3.98.3). Catalysed by oxygen-independent coproporphyrinogen III oxidase: hemN (KJY40_10430).
(9) Protoporphyrinogen IX <=> Protoporphyrin. Protoporphyrinogen IX + 3 Acceptor <=> Protoporphyrin + 3 Reduced acceptor (R12605, EC 1.3.99.-). Catalysed by protoporphyrinogen IX oxidase: hemJ (KJY40_27365).
(10) Protoporphyrin <=> Heme. Protoporphyrin + Fe2+ <=> Heme + 2 H+ (R00310, EC 4.98.1.1). Catalysed by protoporphyrin/coproporphyrin ferrochelatase: hemH (KJY40_25315).

## Reaction sequence 9
(1) 5-Phospho-alpha-D-ribose 1-diphosphate <=> 1-(5-Phospho-D-ribosyl)-ATP. 1-(5-Phospho-D-ribosyl)-ATP + Diphosphate <=> ATP + 5-Phospho-alpha-D-ribose 1-diphosphate (R01071, EC 2.4.2.17). Catalysed by ATP phosphoribosyltransferase: KJY40_05500; ATP phosphoribosyltransferase regulatory subunit: KJY40_03700.
(2) 1-(5-Phospho-D-ribosyl)-ATP <=> Phosphoribosyl-AMP. 1-(5-Phospho-D-ribosyl)-ATP + H2O <=> Phosphoribosyl-AMP + Diphosphate (R04035, EC 3.6.1.31). Catalysed by phosphoribosyl-ATP pyrophosphohydrolase: KJY40_02885.
(3) Phosphoribosyl-AMP <=> 5-(5-Phospho-D-ribosylaminoformimino)-1-(5-phosphoribosyl)-imidazole-4-carboxamide. Phosphoribosyl-AMP + H2O <=> 5-(5-Phospho-D-ribosylaminoformimino)-1-(5-phosphoribosyl)-imidazole-4-carboxamide (R04037, EC 3.5.4.19). Catalysed by phosphoribosyl-AMP cyclohydrolase: hisI (KJY40_02890).
(4) 5-(5-Phospho-D-ribosylaminoformimino)-1-(5-phosphoribosyl)-imidazole-4-carboxamide <=> N-(5'-Phospho-D-1'-ribulosylformimino)-5-amino-1-(5''-phospho-D-ribosyl)-4-imidazolecarboxamide (R04640, EC 5.3.1.16). Catalysed by phosphoribosylformimino-5-aminoimidazole carboxamide ribotide isomerase: hisA (KJY40_02605).
(5) N-(5'-Phospho-D-1'-ribulosylformimino)-5-amino-1-(5''-phospho-D-ribosyl)-4-imidazolecarboxamide <=> D-erythro-1-(Imidazol-4-yl)glycerol 3-phosphate. N-(5'-Phospho-D-1'-ribulosylformimino)-5-amino-1-(5''-phospho-D-ribosyl)-4-imidazolecarboxamide + L-Glutamine <=> D-erythro-1-(Imidazol-4-yl)glycerol 3-phosphate + 1-(5'-Phosphoribosyl)-5-amino-4-imidazolecarboxamide + L-Glutamate (R04558, EC 4.3.2.10). Catalysed by imidazole glycerol-phosphate synthase subunit HisF: hisF (KJY40_02610); imidazole glycerol-phosphate synthase subunit HisH: hisH (KJY40_02595).
(6) D-erythro-1-(Imidazol-4-yl)glycerol 3-phosphate <=> 3-(Imidazol-4-yl)-2-oxopropyl phosphate. D-erythro-1-(Imidazol-4-yl)glycerol 3-phosphate <=> 3-(Imidazol-4-yl)-2-oxopropyl phosphate + H2O (R03457, EC 4.2.1.19). Catalysed by imidazoleglycerol-phosphate dehydratase: hisB (KJY40_02590).
(7) 3-(Imidazol-4-yl)-2-oxopropyl phosphate <=> L-Histidinol phosphate. L-Histidinol phosphate + 2-Oxoglutarate <=> 3-(Imidazol-4-yl)-2-oxopropyl phosphate + L-Glutamate (R03243, EC 2.6.1.9). Catalysed by histidinol-phosphate aminotransferase: KJY40_05510, KJY40_21030.
(8) L-Histidinol phosphate <=> L-Histidinol. L-Histidinol phosphate + H2O <=> L-Histidinol + Orthophosphate (R03013, EC 3.1.3.15). Catalysed by histidinol-phosphatase: KJY40_09765, KJY40_28840.
(9) L-Histidinol <=> L-Histidinal. L-Histidinol + NAD+ <=> L-Histidinal + NADH + H+ (R03012, EC 1.1.1.23). Catalysed by histidinol dehydrogenase: hisD (KJY40_05505).
(10) L-Histidinal <=> L-Histidine. L-Histidinal + H2O + NAD+ <=> L-Histidine + NADH + H+ (R01163, EC 1.1.1.23). Catalysed by histidinol dehydrogenase: hisD.

## Reaction sequence 10
(1) L-Aspartate <=> 4-Phospho-L-aspartate. ATP + L-Aspartate <=> ADP + 4-Phospho-L-aspartate (R00480, EC 2.7.2.4). Catalysed by aspartate kinase: KJY40_22985.
(2) 4-Phospho-L-aspartate <=> L-Aspartate 4-semialdehyde. L-Aspartate 4-semialdehyde + Orthophosphate + NADP+ <=> 4-Phospho-L-aspartate + NADPH + H+ (R02291, EC 1.2.1.11). Catalysed by aspartate-semialdehyde dehydrogenase: asd (KJY40_10865).
(3) L-Aspartate 4-semialdehyde <=> (2S,4S)-4-Hydroxy-2,3,4,5-tetrahydrodipicolinate. L-Aspartate 4-semialdehyde + Pyruvate <=> (2S,4S)-4-Hydroxy-2,3,4,5-tetrahydrodipicolinate + H2O (R10147, EC 4.3.3.7). Catalysed by 4-hydroxy-tetrahydrodipicolinate synthase: KJY40_07690, dapA (KJY40_08020), KJY40_13655.
(4) (2S,4S)-4-Hydroxy-2,3,4,5-tetrahydrodipicolinate <=> 2,3,4,5-Tetrahydrodipicolinate. 2,3,4,5-Tetrahydrodipicolinate + NAD+ + H2O <=> (2S,4S)-4-Hydroxy-2,3,4,5-tetrahydrodipicolinate + NADH + H+ (R04198, EC 1.17.1.8). Catalysed by 4-hydroxy-tetrahydrodipicolinate reductase: dapB (KJY40_04945). Alternatively: 2,3,4,5-Tetrahydrodipicolinate + NADP+ + H2O <=> (2S,4S)-4-Hydroxy-2,3,4,5-tetrahydrodipicolinate + NADPH + H+ (R04199, EC 1.17.1.8). Catalysed by 4-hydroxy-tetrahydrodipicolinate reductase: dapB.
(5) 2,3,4,5-Tetrahydrodipicolinate <=> N-Succinyl-2-L-amino-6-oxoheptanedioate. Succinyl-CoA + 2,3,4,5-Tetrahydrodipicolinate + H2O <=> CoA + N-Succinyl-2-L-amino-6-oxoheptanedioate (R04365, EC 2.3.1.117). Catalysed by 2,3,4,5-tetrahydropyridine-2,6-dicarboxylate N-succinyltransferase: dapD (KJY40_06645).
(6) N-Succinyl-2-L-amino-6-oxoheptanedioate <=> N-Succinyl-LL-2,6-diaminoheptanedioate. N-Succinyl-LL-2,6-diaminoheptanedioate + 2-Oxoglutarate <=> N-Succinyl-2-L-amino-6-oxoheptanedioate + L-Glutamate (R04475, EC 2.6.1.17). Catalysed by acetylornithine/N-succinyldiaminopimelate aminotransferase: KJY40_24840, KJY40_27710; N-succinyldiaminopimelate aminotransferase: dapC (KJY40_06670).
(7) N-Succinyl-LL-2,6-diaminoheptanedioate <=> LL-2,6-Diaminoheptanedioate. N-Succinyl-LL-2,6-diaminoheptanedioate + H2O <=> Succinate + LL-2,6-Diaminoheptanedioate (R02734, EC 3.5.1.18). Catalysed by succinyl-diaminopimelate desuccinylase: dapE (KJY40_06620).
(8) LL-2,6-Diaminoheptanedioate <=> meso-2,6-Diaminoheptanedioate (R02735, EC 5.1.1.7). Catalysed by diaminopimelate epimerase: KJY40_19535, dapF (KJY40_29405).
(9) meso-2,6-Diaminoheptanedioate <=> L-Lysine. meso-2,6-Diaminoheptanedioate <=> L-Lysine + CO2 (R00451, EC 4.1.1.20). Catalysed by diaminopimelate decarboxylase: lysA (KJY40_29400).

## Reaction sequence 11
(1) Cob(II)yrinate a,c diamide <=> Adenosyl cobyrinate a,c diamide. 2 ATP + 2 Cob(II)yrinate a,c diamide + [Reduced NADPH---hemoprotein reductase] <=> 2 Triphosphate + 2 Adenosyl cobyrinate a,c diamide + [Oxidized NADPH---hemoprotein reductase] (R12184, EC 2.5.1.17). Catalysed by cob(I)alamin adenosyltransferase: KJY40_23730; cob(I)alamin adenosyltransferase: cobO (KJY40_09540).
(2) Adenosyl cobyrinate a,c diamide <=> Adenosyl cobyrinate hexaamide. Adenosyl cobyrinate a,c diamide + 4 L-Glutamine + 4 ATP + 4 H2O <=> Adenosyl cobyrinate hexaamide + 4 L-Glutamate + 4 Orthophosphate + 4 ADP (R05225, EC 6.3.5.10). Catalysed by adenosylcobyric acid synthase: KJY40_09565.
(3) Adenosyl cobyrinate hexaamide <=> Adenosyl cobinamide. ATP + Adenosyl cobyrinate hexaamide + (R)-1-Aminopropan-2-ol <=> ADP + Orthophosphate + Adenosyl cobinamide (R07302, EC 6.3.1.10). Catalysed by cobalamin biosynthesis protein CobC: KJY40_09560; adenosylcobinamide-phosphate synthase: KJY40_09555.
(4) Adenosyl cobinamide <=> Adenosyl cobinamide phosphate. Adenosyl cobinamide + ATP <=> Adenosyl cobinamide phosphate + ADP (R05221, EC 2.7.1.156). Catalysed by adenosylcobinamide kinase / adenosylcobinamide-phosphate guanylyltransferase: cobU (KJY40_09570). Alternatively: Adenosyl cobinamide + GTP <=> Adenosyl cobinamide phosphate + GDP (R06558, EC 2.7.1.156). Catalysed by adenosylcobinamide kinase / adenosylcobinamide-phosphate guanylyltransferase: cobU.
- Alternative to steps 3-4: Adenosyl cobyrinate hexaamide <=> Adenosyl cobinamide phosphate. Adenosyl cobyrinate hexaamide + D-1-Aminopropan-2-ol O-phosphate + ATP <=> Adenosyl cobinamide phosphate + ADP + Orthophosphate (R06529, EC 6.3.1.10). Catalysed by cobalamin biosynthesis protein CobC: KJY40_09560; adenosylcobinamide-phosphate synthase: KJY40_09555.
(5) Adenosyl cobinamide phosphate <=> Adenosine-GDP-cobinamide. Adenosyl cobinamide phosphate + GTP <=> Adenosine-GDP-cobinamide + Diphosphate (R05222, EC 2.7.7.62). Catalysed by adenosylcobinamide kinase / adenosylcobinamide-phosphate guanylyltransferase: cobU.
(6) New starting compound: Dimethylbenzimidazole <=> N1-(5-Phospho-alpha-D-ribosyl)-5,6-dimethylbenzimidazole. Nicotinate D-ribonucleotide + Dimethylbenzimidazole <=> Nicotinate + N1-(5-Phospho-alpha-D-ribosyl)-5,6-dimethylbenzimidazole + H+ (R04148, EC 2.4.2.21). Catalysed by nicotinate-nucleotide--dimethylbenzimidazole phosphoribosyltransferase: cobT (KJY40_09575).
(7) N1-(5-Phospho-alpha-D-ribosyl)-5,6-dimethylbenzimidazole <=> alpha-Ribazole. N1-(5-Phospho-alpha-D-ribosyl)-5,6-dimethylbenzimidazole + H2O <=> alpha-Ribazole + Orthophosphate (R04594, EC 3.1.3.73). Catalysed by alpha-ribazole phosphatase: KJY40_09580.
(8) Adenosine-GDP-cobinamide + alpha-Ribazole <=> Cobamide coenzyme. Cobamide coenzyme + GMP <=> Adenosine-GDP-cobinamide + alpha-Ribazole (R05223, EC 2.7.8.26). Catalysed by adenosylcobinamide-GDP ribazoletransferase: KJY40_09585.

## Reaction sequence 12
(1) Malonyl-[acyl-carrier protein] <=> Malonyl-[acp] methyl ester. S-Adenosyl-L-methionine + Malonyl-[acyl-carrier protein] <=> S-Adenosyl-L-homocysteine + Malonyl-[acp] methyl ester (R09543, EC 2.1.1.197). Catalysed by malonyl-CoA O-methyltransferase: bioC (KJY40_27755).
(2) Malonyl-[acp] methyl ester <=> 3-Ketoglutaryl-[acp] methyl ester. Malonyl-[acp] methyl ester + Malonyl-[acyl-carrier protein] <=> 3-Ketoglutaryl-[acp] methyl ester + CO2 + Acyl-carrier protein (R10115, EC 2.3.1.179, 2.3.1.41). Catalysed by 3-oxoacyl-[acyl-carrier-protein] synthase I: KJY40_03120, fabB; 3-oxoacyl-[acyl-carrier-protein] synthase II: KJY40_03105, fabF.
(3) 3-Ketoglutaryl-[acp] methyl ester <=> 3-Hydroxyglutaryl-[acp] methyl ester. 3-Ketoglutaryl-[acp] methyl ester + NADPH + H+ <=> 3-Hydroxyglutaryl-[acp] methyl ester + NADP+ (R10116, EC 1.1.1.100). Catalysed by 3-oxoacyl-[acyl-carrier protein] reductase: KJY40_03110, KJY40_04365, KJY40_10125, fabG, KJY40_24150.
(4) 3-Hydroxyglutaryl-[acp] methyl ester <=> Enoylglutaryl-[acp] methyl ester. 3-Hydroxyglutaryl-[acp] methyl ester <=> Enoylglutaryl-[acp] methyl ester + H2O (R10117, EC 4.2.1.59). Catalysed by 3-hydroxyacyl-[acyl-carrier-protein] dehydratase: fabZ.
(5) Enoylglutaryl-[acp] methyl ester <=> Glutaryl-[acp] methyl ester. Enoylglutaryl-[acp] methyl ester + NADPH + H+ <=> Glutaryl-[acp] methyl ester + NADP+ (R10118, EC 1.3.1.10). Catalysed by enoyl-[acyl-carrier protein] reductase I: KJY40_12715.
(6) Glutaryl-[acp] methyl ester <=> 3-Ketopimeloyl-[acp] methyl ester. Glutaryl-[acp] methyl ester + Malonyl-[acyl-carrier protein] <=> 3-Ketopimeloyl-[acp] methyl ester + CO2 + Acyl-carrier protein (R10119, EC 2.3.1.179, 2.3.1.41). Catalysed by 3-oxoacyl-[acyl-carrier-protein] synthase I: KJY40_03120, fabB; 3-oxoacyl-[acyl-carrier-protein] synthase II: KJY40_03105, fabF.
(7) 3-Ketopimeloyl-[acp] methyl ester <=> 3-Hydroxypimeloyl-[acp] methyl ester. 3-Ketopimeloyl-[acp] methyl ester + NADPH + H+ <=> 3-Hydroxypimeloyl-[acp] methyl ester + NADP+ (R10120, EC 1.1.1.100). Catalysed by 3-oxoacyl-[acyl-carrier protein] reductase: KJY40_03110, KJY40_04365, KJY40_10125, fabG, KJY40_24150.
(8) 3-Hydroxypimeloyl-[acp] methyl ester <=> Enoylpimeloyl-[acp] methyl ester. 3-Hydroxypimeloyl-[acp] methyl ester <=> Enoylpimeloyl-[acp] methyl ester + H2O (R10121, EC 4.2.1.59). Catalysed by 3-hydroxyacyl-[acyl-carrier-protein] dehydratase: fabZ.
(9) Enoylpimeloyl-[acp] methyl ester <=> Pimeloyl-[acyl-carrier protein] methyl ester. Enoylpimeloyl-[acp] methyl ester + NADPH + H+ <=> Pimeloyl-[acyl-carrier protein] methyl ester + NADP+ (R10122, EC 1.3.1.10). Catalysed by enoyl-[acyl-carrier protein] reductase I: KJY40_12715.
(10) Pimeloyl-[acyl-carrier protein] methyl ester <=> Pimeloyl-[acyl-carrier protein]. Pimeloyl-[acyl-carrier protein] methyl ester + H2O <=> Pimeloyl-[acyl-carrier protein] + Methanol (R09725, EC 3.1.1.85). Catalysed by pimeloyl-[acyl-carrier protein] methyl ester esterase: KJY40_27760.

## Reaction sequence 13
(1) GTP <=> 2,5-Diamino-6-(5-phospho-D-ribosylamino)pyrimidin-4(3H)-one. GTP + 4 H2O <=> Formate + 2,5-Diamino-6-(5-phospho-D-ribosylamino)pyrimidin-4(3H)-one + 2 Orthophosphate (R00425, EC 3.5.4.25). Catalysed by GTP cyclohydrolase II: ribA (KJY40_26845); 3,4-dihydroxy 2-butanone 4-phosphate synthase / GTP cyclohydrolase II: KJY40_16935, KJY40_26875.
(2) 2,5-Diamino-6-(5-phospho-D-ribosylamino)pyrimidin-4(3H)-one <=> 5-Amino-6-(5'-phosphoribosylamino)uracil. 2,5-Diamino-6-(5-phospho-D-ribosylamino)pyrimidin-4(3H)-one + H2O <=> 5-Amino-6-(5'-phosphoribosylamino)uracil + Ammonia (R03459, EC 3.5.4.26). Catalysed by diaminohydroxyphosphoribosylaminopyrimidine deaminase / 5-amino-6-(5-phosphoribosylamino)uracil reductase: ribD (KJY40_26885).
(3) 5-Amino-6-(5'-phosphoribosylamino)uracil <=> 5-Amino-6-(5'-phospho-D-ribitylamino)uracil. 5-Amino-6-(5'-phospho-D-ribitylamino)uracil + NADP+ <=> 5-Amino-6-(5'-phosphoribosylamino)uracil + NADPH + H+ (R03458, EC 1.1.1.193). Catalysed by diaminohydroxyphosphoribosylaminopyrimidine deaminase / 5-amino-6-(5-phosphoribosylamino)uracil reductase: ribD.
(4) 5-Amino-6-(5'-phospho-D-ribitylamino)uracil <=> 5-Amino-6-(1-D-ribitylamino)uracil. 5-Amino-6-(5'-phospho-D-ribitylamino)uracil + H2O <=> 5-Amino-6-(1-D-ribitylamino)uracil + Orthophosphate (R07280, EC 3.1.3.104). Catalysed by FMN hydrolase / 5-amino-6-(5-phospho-D-ribitylamino)uracil phosphatase: KJY40_29420.
(5) New starting compound: D-Ribulose 5-phosphate <=> L-3,4-Dihydroxybutan-2-one 4-phosphate. D-Ribulose 5-phosphate <=> L-3,4-Dihydroxybutan-2-one 4-phosphate + Formate (R07281, EC 4.1.99.12). Catalysed by 3,4-dihydroxy 2-butanone 4-phosphate synthase / GTP cyclohydrolase II: KJY40_16935, KJY40_26875.
(6) 5-Amino-6-(1-D-ribitylamino)uracil + L-3,4-Dihydroxybutan-2-one 4-phosphate <=> 6,7-Dimethyl-8-(D-ribityl)lumazine. 5-Amino-6-(1-D-ribitylamino)uracil + L-3,4-Dihydroxybutan-2-one 4-phosphate <=> 6,7-Dimethyl-8-(D-ribityl)lumazine + 2 H2O + Orthophosphate (R04457, EC 2.5.1.78). Catalysed by 6,7-dimethyl-8-ribityllumazine synthase: KJY40_23000, ribE (KJY40_26870).
(7) 6,7-Dimethyl-8-(D-ribityl)lumazine <=> Riboflavin. 2 6,7-Dimethyl-8-(D-ribityl)lumazine <=> Riboflavin + 5-Amino-6-(1-D-ribitylamino)uracil (R00066, EC 2.5.1.9). Catalysed by riboflavin synthase: KJY40_26880.
(8) Riboflavin <=> FMN. ATP + Riboflavin <=> ADP + FMN (R00549, EC 2.7.1.26). Catalysed by riboflavin kinase / FMN adenylyltransferase: ribF (KJY40_26010).
(9) FMN <=> FAD. ATP + FMN <=> Diphosphate + FAD (R00161, EC 2.7.7.2). Catalysed by riboflavin kinase / FMN adenylyltransferase: ribF.

## Reaction sequence 14 (genes listed for only part of it)
(1) L-Methionine <=> S-Adenosyl-L-methionine. Orthophosphate + Diphosphate + S-Adenosyl-L-methionine <=> ATP + L-Methionine + H2O (R00177, EC 2.5.1.6). Catalysed by S-adenosylmethionine synthetase: metK (KJY40_28285).
(2) S-Adenosyl-L-methionine <=> S-Adenosylmethioninamine. S-Adenosyl-L-methionine + H+ <=> S-Adenosylmethioninamine + CO2 (R00178, EC 4.1.1.50). Catalysed by S-adenosylmethionine decarboxylase: speD (KJY40_27395).
(3) S-Adenosylmethioninamine <=> 5'-Methylthioadenosine. S-Adenosylmethioninamine + Putrescine <=> 5'-Methylthioadenosine + Spermidine (R01920, EC 2.5.1.16). Catalysed by spermidine synthase: speE (KJY40_10010).
(4) 5'-Methylthioadenosine <=> 5-Methylthio-D-ribose. Reaction R01401. No gene is listed for this step.
(5) 5-Methylthio-D-ribose <=> S-Methyl-5-thio-D-ribose 1-phosphate. Reaction R04143. No gene is listed for this step.
- Alternative to steps 4-5: 5'-Methylthioadenosine <=> S-Methyl-5-thio-D-ribose 1-phosphate. 5'-Methylthioadenosine + Orthophosphate <=> Adenine + S-Methyl-5-thio-D-ribose 1-phosphate (R01402, EC 2.4.2.28). Catalysed by purine-nucleoside/S-methyl-5'-thioadenosine phosphorylase / adenosine deaminase: pgeF (KJY40_25920).
(6) S-Methyl-5-thio-D-ribose 1-phosphate <=> S-Methyl-5-thio-D-ribulose 1-phosphate (R04420, EC 5.3.1.23). Catalysed by methylthioribose-1-phosphate isomerase: mtnA (KJY40_21050).
(7) S-Methyl-5-thio-D-ribulose 1-phosphate <=> 2,3-Diketo-5-methylthiopentyl-1-phosphate. S-Methyl-5-thio-D-ribulose 1-phosphate <=> 2,3-Diketo-5-methylthiopentyl-1-phosphate + H2O (R07392, EC 4.2.1.109). Catalysed by methylthioribulose-1-phosphate dehydratase: KJY40_09970.
(8) 2,3-Diketo-5-methylthiopentyl-1-phosphate <=> 2-Hydroxy-3-keto-5-methylthiopentenyl-1-phosphate. Reaction R07393. No gene is listed for this step.
(9) 2-Hydroxy-3-keto-5-methylthiopentenyl-1-phosphate <=> 1,2-Dihydroxy-5-(methylthio)pent-1-en-3-one. Reaction R07394. No gene is listed for this step.
- Alternative to steps 8-9: 2,3-Diketo-5-methylthiopentyl-1-phosphate <=> 1,2-Dihydroxy-5-(methylthio)pent-1-en-3-one. 2,3-Diketo-5-methylthiopentyl-1-phosphate + H2O <=> 1,2-Dihydroxy-5-(methylthio)pent-1-en-3-one + Orthophosphate (R07395, EC 3.1.3.77). Catalysed by enolase-phosphatase E1: mtnC (KJY40_09980).
(10) 1,2-Dihydroxy-5-(methylthio)pent-1-en-3-one <=> 4-Methylthio-2-oxobutanoic acid. 1,2-Dihydroxy-5-(methylthio)pent-1-en-3-one + Oxygen <=> 4-Methylthio-2-oxobutanoic acid + Formate (R07364, EC 1.13.11.54). Catalysed by 1,2-dihydroxy-3-keto-5-methylthiopentene dioxygenase: KJY40_09975.
(11) 4-Methylthio-2-oxobutanoic acid <=> L-Methionine. 4-Methylthio-2-oxobutanoic acid + L-Glutamate <=> L-Methionine + 2-Oxoglutarate (R07396, EC 2.6.1.57). Catalysed by aromatic-amino-acid transaminase: KJY40_10750.

## Reaction sequence 15
(1) L-Leucine <=> 4-Methyl-2-oxopentanoate. L-Leucine + 2-Oxoglutarate <=> 4-Methyl-2-oxopentanoate + L-Glutamate (R01090, EC 2.6.1.42). Catalysed by branched-chain amino acid aminotransferase: KJY40_18065.
(2) 4-Methyl-2-oxopentanoate + Enzyme N6-(lipoyl)lysine => [Dihydrolipoyllysine-residue (2-methylpropanoyl)transferase] S-(3-methylbutanoyl)dihydrolipoyllysine. 4-Methyl-2-oxopentanoate + Thiamin diphosphate <=> 3-Methyl-1-hydroxybutyl-ThPP + CO2 (R07601, EC 1.2.4.4). Catalysed by 2-oxoisovalerate dehydrogenase E1 component subunit alpha: KJY40_18045; 2-oxoisovalerate dehydrogenase E1 component subunit beta: KJY40_18050. Then: 3-Methyl-1-hydroxybutyl-ThPP + Enzyme N6-(lipoyl)lysine <=> [Dihydrolipoyllysine-residue (2-methylpropanoyl)transferase] S-(3-methylbutanoyl)dihydrolipoyllysine + Thiamin diphosphate (R07602, EC 1.2.4.4). Catalysed by 2-oxoisovalerate dehydrogenase E1 component subunit alpha: KJY40_18045; 2-oxoisovalerate dehydrogenase E1 component subunit beta: KJY40_18050.
(3) [Dihydrolipoyllysine-residue (2-methylpropanoyl)transferase] S-(3-methylbutanoyl)dihydrolipoyllysine <=> 3-Methylbutanoyl-CoA + Enzyme N6-(dihydrolipoyl)lysine. 3-Methylbutanoyl-CoA + Enzyme N6-(dihydrolipoyl)lysine <=> CoA + [Dihydrolipoyllysine-residue (2-methylpropanoyl)transferase] S-(3-methylbutanoyl)dihydrolipoyllysine (R04097, EC 2.3.1.168). Catalysed by 2-oxoisovalerate dehydrogenase E2 component (dihydrolipoyl transacylase): KJY40_18055.
(4) Enzyme N6-(dihydrolipoyl)lysine <=> Enzyme N6-(lipoyl)lysine. Reaction R07618 (lpdA), as in step 6 of reaction sequence 3.
(5) From the product of step 3: 3-Methylbutanoyl-CoA <=> 3-Methylcrotonyl-CoA. 3-Methylbutanoyl-CoA + FAD <=> 3-Methylcrotonyl-CoA + FADH2 (R04095, EC 1.3.8.4, 1.3.8.7). Catalysed by acyl-CoA dehydrogenase: KJY40_10410, KJY40_18820; isovaleryl-CoA dehydrogenase: KJY40_18845.
(6) 3-Methylcrotonyl-CoA <=> 3-Methylglutaconyl-CoA. ATP + 3-Methylcrotonyl-CoA + HCO3- <=> ADP + Orthophosphate + 3-Methylglutaconyl-CoA (R04138, EC 6.4.1.4). Catalysed by 3-methylcrotonyl-CoA carboxylase alpha subunit: KJY40_18860; 3-methylcrotonyl-CoA carboxylase beta subunit: KJY40_18850.
(7) 3-Methylglutaconyl-CoA <=> (S)-3-Hydroxy-3-methylglutaryl-CoA. (S)-3-Hydroxy-3-methylglutaryl-CoA <=> 3-Methylglutaconyl-CoA + H2O (R02085, EC 4.2.1.18). Catalysed by methylglutaconyl-CoA hydratase: KJY40_18855.
(8) (S)-3-Hydroxy-3-methylglutaryl-CoA <=> Acetoacetate. (S)-3-Hydroxy-3-methylglutaryl-CoA <=> Acetyl-CoA + Acetoacetate (R01360, EC 4.1.3.4). Catalysed by hydroxymethylglutaryl-CoA lyase: KJY40_07735, KJY40_18835.

## Reaction sequence 16
(1) Chorismate <=> 4-Hydroxybenzoate. 4-Hydroxybenzoate + Pyruvate <=> Chorismate (R01302, EC 4.1.3.40). Catalysed by chorismate lyase: KJY40_00410, KJY40_04660.

Name of this pathway: Metabolic pathways - Pseudomonas fitomaticsae
KEGG pathway pfit01100
